Model Exported from COBRA Toolbox (emilpaulitz/PCM): MetaCyc:D-galactose detoxification
Organism: an organism or community that the file does not name
3 reactions.

- UDP-Glucose <-> UDP-alpha-D-galactose in the chloroplast. UDPG epimerase (EC 5.1.3.2), no gene assigned. Rhea 22168, 22169; KEGG R00291; MetaNetX MNXR152254.
- Uridine triphosphate + alpha-D-Galactose 1-phosphate <-> Diphosphate, Pyrophosphate + UDP-alpha-D-galactose + H+, proton in the chloroplast. UTP:alpha-D-galactose-1-phosphate uridylyltransferase (EC 2.7.7.10, 2.7.7.64), no gene assigned. Rhea 14209, 14210; KEGG R00502; MetaNetX MNXR144933. Evidence and GPR from Uniprot or BRENDA
- Adenosine 5-triphosphate + H+, proton + alpha-D-Galactose <-> Adenosine 5-diphosphate + alpha-D-Galactose 1-phosphate in the chloroplast. ATP:alpha-D-galactose 1-phosphotransferase (EC 2.7.1.6), no gene assigned. Rhea 13553, 13554; KEGG R01092; MetaNetX MNXR198785. Evidence and GPR from Uniprot or BRENDA